One subsystem of Path2Models BMID000000140635, a genome-scale metabolic model of Clostridium perfringens (strain 13 / Type A): 15 reactions and 13 genes.
The model assigns no subsystems; reactions are grouped by the KEGG pathway of their KEGG reaction, so a group may be only a fragment of its pathway. Arrows are two-way because the pipeline did not curate directions.

1. Butanoyl-CoA:oxygen 2-oxidoreductase, EC 1.3.3.6, 1.3.8.1, 1.3.8.7, 1.3.99.-, 1.3.99.2, 1.3.99.3
   H(+) + crotonoyl-CoA(4-) + FADH2 ⇌ H(+) + butanoyl-CoA + FAD  (intracellular)
   Genes: CPE2300

2. Butanoyl-CoA:(acceptor) 2,3-oxidoreductase, EC 1.3.1.44, 1.3.8.1, 1.3.99.2
   H(+) + NADH(2-) + crotonoyl-CoA(4-) ⇌ butanoyl-CoA + NAD(+)  (intracellular)
   Genes: CPE2300

3. butanoyl-CoA:phosphate butanoyltransferase, EC 2.3.1.19
   CoA + butanoyl phosphate(2-) ⇌ butanoyl-CoA + phosphate  (intracellular)
   Genes: CPE2348

4. butanal:NAD+ oxidoreductase (CoA-acylating), EC 1.2.1.10, 1.2.1.57
   H(+) + NADH(2-) + butanoyl-CoA ⇌ butanal + CoA + NAD(+)  (intracellular)
   Genes: CPE2531

5. R03544, EC 1.1.1.-
   H(+) + NADH(2-) + butanal ⇌ butan-1-ol + NAD(+)  (intracellular)
   Genes: CPE0858 or CPE1256

6. R03545, EC 1.1.1.-
   H(+) + butanal + NADPH ⇌ butan-1-ol + NADP(+)  (intracellular)
   Genes: CPE0858 or CPE1256

7. (S)-3-Hydroxybutanoyl-CoA:NADP+ oxidoreductase, EC 1.1.1.157, 1.1.1.35
   H(+) + acetoacetyl-CoA(4-) + NADPH ⇌ (S)-3-hydroxybutanoyl-CoA(4-) + NADP(+)  (intracellular)
   Genes: CPE2297

8. (S)-3-Hydroxybutanoyl-CoA hydro-lyase, EC 4.2.1.-, 4.2.1.116, 4.2.1.17, 4.2.1.55
   H2O + crotonoyl-CoA(4-) ⇌ (S)-3-hydroxybutanoyl-CoA(4-)  (intracellular)
   Genes: CPE0095 or CPE2301

9. (S)-3-Hydroxybutanoyl-CoA:NAD+ oxidoreductase, EC 1.1.1.157, 1.1.1.211, 1.1.1.35
   H(+) + NADH(2-) + acetoacetyl-CoA(4-) ⇌ (S)-3-hydroxybutanoyl-CoA(4-) + NAD(+)  (intracellular)
   Genes: CPE2297

10. Acetyl-CoA:acetyl-CoA C-acetyltransferase, EC 2.3.1.16, 2.3.1.9
   CoA + acetoacetyl-CoA(4-) ⇌ 2 acetyl-CoA(4-)  (intracellular)
   Genes: CPE2195

11. Acetyl-CoA:formate C-acetyltransferase, EC 1.97.1.4, 2.3.1.54
   CoA + pyruvate ⇌ acetyl-CoA(4-) + formate  (intracellular)
   Genes: CPE1153

12. pyruvate:ferredoxin 2-oxidoreductase (CoA-acetylating), EC 1.2.7.-, 1.2.7.1
   H(+) + CO(2) + reduced ferredoxin + acetyl-CoA(4-) ⇌ CoA + oxidized ferredoxin + pyruvate  (intracellular)
   Genes: CPE2061 or CPE1153

13. L-glutamate 1-carboxy-lyase (4-aminobutanoate-forming), EC 4.1.1.15, 4.1.1.19
   H(+) + L-glutamate ⇌ CO(2) + 4-aminobutanoate  (intracellular)
   Genes: CPE2058

14. (3R)-3-Hydroxybutanoyl-CoA hydro-lyase, EC 1.1.1.36, 4.2.1.55
   H2O + crotonoyl-CoA(4-) ⇌ (R)-3-hydroxybutanoyl-CoA(4-)  (intracellular)
   Genes: CPE0095 or CPE2301

15. ATP:butanoate 1-phosphotransferase, EC 2.7.2.7
   ATP + butyrate ⇌ butanoyl phosphate(2-) + ADP  (intracellular)
   Genes: CPE2347

Genes: CPE2300, CPE2195, CPE2058, CPE2297, CPE1153, CPE0095, CPE2301, CPE2348, CPE2531, CPE0858, CPE1256, CPE2347, CPE2061

Subsystem: Butanoate metabolism